One subsystem of modelJoint_HS_ALL_c400 (opencobra/cobratoolbox), a genome-scale metabolic model of Bacteroides thetaiotaomicron VPI-5482: 6 reactions and 5 genes.

reaction | equation | compartment | EC | gene rule | PMID
L-fuculose 1-phosphate aldolase | HPfc1p <-> HPdhap + HPlald-L | cytosol | - | HP0112 | -
mannose-1-phosphate guanylyltransferase (GDP) reversible | HPgdp + HPh + HPman1p <-> HPgdpmann + HPpi | cytosol | - | HP0043 | -
GDP-D-mannose dehydratase | HPgdpmann -> HPgdpddman + HPh2o | cytosol | - | HP0044 | -
GDP-L-fucose synthase | HPgdpddman + HPh + HPnadph -> HPgdpfuc + HPnadp | cytosol | - | HP0045 | -
phosphomannomutase | HPman1p <-> HPman6p | cytosol | - | HP1275 | -
mannose-6-phosphate isomerase | HPman6p <-> HPf6p | cytosol | - | HP0043 | -

Genes: HP0112, HP0045, HP0044, HP0043, HP1275

Subsystem: Fucose Biosynthesis